Cysteine and methionine metabolism - Helicobacter pylori Shi169
KEGG pathway hhq00270
Organism: Helicobacter pylori Shi169 (Prokaryotes > Bacteria > Campylobacterota > Helicobacter)
The steps and any description are KEGG's general ones. This genome's genes are matched to them by orthology.
Only part of this genome's gene assignments is listed here.
Class: Metabolism > Amino acid metabolism

[Cysteine biosynthesis, serine => cysteine (module M00021, complete in this genome)]
1) L-Serine <=> O-Acetyl-L-serine. L-Serine + Acetyl-CoA <=> O-Acetyl-L-serine + CoA (R00586, EC 2.3.1.30). Catalysed by serine O-acetyltransferase: HPSH169_06020.
2) O-Acetyl-L-serine + Hydrogen sulfide => L-Cysteine. O-Acetyl-L-serine + Hydrogen sulfide <=> L-Cysteine + Acetate (R00897, EC 2.5.1.47). Catalysed by cysteine synthase: HPSH169_00515.

[Methionine biosynthesis, aspartate => homoserine => methionine (module M00017, partly present)]
1) L-Aspartate => 4-Phospho-L-aspartate. ATP + L-Aspartate <=> ADP + 4-Phospho-L-aspartate (R00480, EC 2.7.2.4). Catalysed by aspartate kinase: HPSH169_06105.
2) 4-Phospho-L-aspartate => L-Aspartate 4-semialdehyde. L-Aspartate 4-semialdehyde + Orthophosphate + NADP+ <=> 4-Phospho-L-aspartate + NADPH + H+ (R02291, EC 1.2.1.11). Catalysed by aspartate-semialdehyde dehydrogenase: HPSH169_05910.
3) L-Aspartate 4-semialdehyde <=> L-Homoserine. L-Homoserine + NAD+ <=> L-Aspartate 4-semialdehyde + NADH + H+ (R01773, EC 1.1.1.3). Catalysed by homoserine dehydrogenase: HPSH169_04210. Alternatively: L-Homoserine + NADP+ <=> L-Aspartate 4-semialdehyde + NADPH + H+ (R01775, EC 1.1.1.3). Catalysed by homoserine dehydrogenase: HPSH169_04210.
4) L-Homoserine <=> O-Succinyl-L-homoserine. Reaction R01777.
5) O-Succinyl-L-homoserine => L-Cystathionine. Reaction R03260.
6) From the product of step 3: L-Homoserine => O-Phospho-L-homoserine. ATP + L-Homoserine <=> ADP + O-Phospho-L-homoserine (R01771, EC 2.7.1.39). Catalysed by homoserine kinase: HPSH169_02170.
7) O-Phospho-L-homoserine => L-Cystathionine. Reaction R13363.
8) L-Cystathionine => L-Homocysteine. L-Cystathionine + H2O <=> L-Homocysteine + Ammonia + Pyruvate (R01286, EC 4.4.1.13). Catalysed by cysteine-S-conjugate beta-lyase: HPSH169_00510.
9) L-Homocysteine => L-Methionine. Reaction R00946 or R04405.

[Methionine degradation (module M00035, partly present)]
1) L-Methionine => S-Adenosyl-L-methionine. Orthophosphate + Diphosphate + S-Adenosyl-L-methionine <=> ATP + L-Methionine + H2O (R00177, EC 2.5.1.6). Catalysed by S-adenosylmethionine synthetase: HPSH169_00970.
2) S-Adenosyl-L-methionine => S-Adenosyl-L-homocysteine. S-Adenosyl-L-methionine + DNA cytosine <=> S-Adenosyl-L-homocysteine + 5-Methylcytosine in DNA (R04858, EC 2.1.1.37). Catalysed by DNA (cytosine-5)-methyltransferase 1: HPSH169_00235, HPSH169_01950, HPSH169_02495, HPSH169_04355, HPSH169_05540.
3) S-Adenosyl-L-homocysteine => L-Homocysteine. Reaction R00192.
4) L-Serine + L-Homocysteine => L-Cystathionine. Reaction R01290.

[Further reactions]
  S-Adenosylmethioninamine => 5'-Methylthioadenosine. S-Adenosylmethioninamine + Putrescine <=> 5'-Methylthioadenosine + Spermidine (R01920, EC 2.5.1.16). Catalysed by spermidine synthase: speE (HPSH169_04260).
  5'-Methylthioadenosine => 5-Methylthio-D-ribose. 5'-Methylthioadenosine + H2O <=> Adenine + 5-Methylthio-D-ribose (R01401, EC 3.2.2.9). Catalysed by adenosylhomocysteine/aminodeoxyfutalosine nucleosidase: HPSH169_00425.
  S-Adenosyl-L-homocysteine => S-Ribosyl-L-homocysteine. S-Adenosyl-L-homocysteine + H2O <=> S-Ribosyl-L-homocysteine + Adenine (R00194, EC 3.2.2.9). Catalysed by adenosylhomocysteine/aminodeoxyfutalosine nucleosidase: HPSH169_00425.
  S-Ribosyl-L-homocysteine => L-Homocysteine. S-Ribosyl-L-homocysteine <=> (S)-4,5-Dihydroxypentane-2,3-dione + L-Homocysteine (R01291, EC 4.4.1.21). Catalysed by S-ribosylhomocysteine lyase: HPSH169_00505.
  2-Oxobutanoate <=> (S)-2-Aminobutanoate. (S)-2-Aminobutanoate + 2-Oxoglutarate <=> 2-Oxobutanoate + L-Glutamate (R10991, EC 2.6.1.42). Catalysed by branched-chain amino acid aminotransferase: HPSH169_07225.
  L-Cysteine <=> Pyruvate. L-Cysteine + H2O <=> Hydrogen sulfide + Pyruvate + Ammonia (R00782, EC 4.4.1.13). Catalysed by cysteine-S-conjugate beta-lyase: HPSH169_00510.
  3-Sulfino-L-alanine => 3-Sulfinylpyruvate. 3-Sulfino-L-alanine + 2-Oxoglutarate <=> 3-Sulfinylpyruvate + L-Glutamate (R02619, EC 2.6.1.1). Catalysed by aspartate aminotransferase: HPSH169_03445.
  L-Cysteine <=> Mercaptopyruvate. L-Cysteine + 2-Oxoglutarate <=> Mercaptopyruvate + Glutamate (R00896, EC 2.6.1.1). Catalysed by aspartate aminotransferase: HPSH169_03445.
  L-Cysteate <=> 3-Sulfopyruvate. L-Cysteate + 2-Oxoglutarate <=> 3-Sulfopyruvate + L-Glutamate (R02433, EC 2.6.1.1). Catalysed by aspartate aminotransferase: HPSH169_03445.
  L-Cystine => Thiocysteine. L-Cystine + H2O <=> Pyruvate + Ammonia + Thiocysteine (R02408, EC 4.4.1.13). Catalysed by cysteine-S-conjugate beta-lyase: HPSH169_00510.
  L-Serine => Dehydroalanine. L-Serine <=> Dehydroalanine + H2O (R00590, EC 4.3.1.17). Catalysed by L-serine dehydratase: HPSH169_00630.
  3-Phosphonooxypyruvate <=> 3-Phospho-D-glycerate. 3-Phospho-D-glycerate + NAD+ <=> 3-Phosphonooxypyruvate + NADH + H+ (R01513, EC 1.1.1.95). Catalysed by D-3-phosphoglycerate dehydrogenase / 2-oxoglutarate reductase: HPSH169_05210.
  O-Phospho-L-serine => L-Cysteine. O-Phospho-L-serine + Hydrogen sulfide <=> L-Cysteine + Orthophosphate (R07274, EC 2.5.1.47). Catalysed by cysteine synthase: HPSH169_00515.

[Modules complete in this genome]
  Cysteine biosynthesis, serine => cysteine (M00021)
